Path2Models BMID000000140684: Streptomycin biosynthesis
Organism: Acinetobacter baumannii (strain AB307-0294)
3 reactions and 3 genes.
The model assigns no subsystems; reactions are grouped by the KEGG pathway of their KEGG reaction, so a group may be only a fragment of its pathway. Arrows are two-way because the pipeline did not curate directions.

reaction | equation | compartment | EC | gene rule | PMID
MNXR53829_i: alpha-D-Glucose 1-phosphate 1,6-phosphomutase | beta-D-glucose 6-phosphate(2-) ⇌ alpha-D-glucose 1-phosphate(2-) | intracellular | 5.4.2.2, 5.4.2.5 | ABBFA_002727 | -
MNXR60386_i: 1D-myo-inositol-3-phosphate lyase (isomerizing) | beta-D-glucose 6-phosphate(2-) ⇌ 1D-myo-inositol 3-phosphate(2-) | intracellular | 5.5.1.4 | - | -
MNXR3546_i: 1D-myo-Inositol 3-phosphate phosphohydrolase | H2O + 1D-myo-inositol 3-phosphate(2-) ⇌ myo-inositol + phosphate | intracellular | 3.1.3.25 | ABBFA_000406 or MetaCyc_GKC3_408_MONOMER | -

Genes: ABBFA_000406, MetaCyc_GKC3_408_MONOMER, ABBFA_002727